One subsystem of Coproplasma_stercoravium_corn_gapFilled_adapted (ParkinsonLab/Chicken_microbiome), a genome-scale metabolic model of an organism or community that the file does not name: 4 reactions and 1 gene.

- 2-Oxoglutarate + L-Leucine <-> L-Glutamate + 4MOP in the cytosol. L-Leucine:2-oxoglutarate aminotransferase (EC 2.6.1.42), no gene assigned.
- 2-Oxoglutarate + L-Valine <-> L-Glutamate + 3-Methyl-2-oxobutanoate in the cytosol. L-Valine:2-oxoglutarate aminotransferase (EC 2.6.1.42), no gene assigned.
- 2-Oxoglutarate + L-Isoleucine <-> L-Glutamate + 3MOP in the cytosol. L-Isoleucine:2-oxoglutarate aminotransferase (EC 2.6.1.42), no gene assigned.
- H2O + Dodecanoyl-ACP -> H+ + ddca + ACP in the cytosol. Dodecanoyl-[acyl-carrier-protein] hydrolase (EC 3.1.2.21), encoded by k141_1020_24_1766.

Subsystem: anteiso-branched-chain fatty acid biosynthesis